Cardiolipin Biosynthesis CL(12:0/a-13:0/i-18:0/25:0) (SMP0618913)

Organism: Rattus norvegicus
Category: Metabolite Pathway / Metabolic
Propagated by homology from SMP0192039

Description
Cardiolipin (CL) is an important component of the inner mitochondrial membrane where it constitutes about 20% of the total lipid composition. It is essential for the optimal function of numerous enzymes that are involved in mitochondrial energy metabolism (Wikipedia). Cardiolipin biosynthesis occurs mainly in the mitochondria, but there also exists an alternative synthesis route for CDP-diacylglycerol that takes place in the endoplasmic reticulum. This second route may supplement this pathway. All membrane-localized enzymes are coloured dark green in the image. First, dihydroxyacetone phosphate (or glycerone phosphate) from glycolysis is used by the cytosolic enzyme glycerol-3-phosphate dehydrogenase [NAD(+)] to synthesize sn-glycerol 3-phosphate. Second, the mitochondrial outer membrane enzyme glycerol-3-phosphate acyltransferase esterifies an acyl-group to the sn-1 position of sn-glycerol 3-phosphate to form 1-acyl-sn-glycerol 3-phosphate (lysophosphatidic acid or LPA). Third, the enzyme 1-acyl-sn-glycerol-3-phosphate acyltransferase converts LPA into phosphatidic acid (PA or 1,2-diacyl-sn-glycerol 3-phosphate) by esterifying an acyl-group to the sn-2 position of the glycerol backbone. PA is then transferred to the inner mitochondrial membrane to continue cardiolipin synthesis. Fourth, magnesium-dependent phosphatidate cytidylyltransferase catalyzes the conversion of PA into CDP-diacylglycerol. Fifth, CDP-diacylglycerol--glycerol-3-phosphate 3-phosphatidyltransferase synthesizes phosphatidylglycerophosphate (PGP). Sixth, phosphatidylglycerophosphatase and protein-tyrosine phosphatase dephosphorylates PGP to form phosphatidylglycerol (PG). Last, cardiolipin synthase catalyzes the synthesis of cardiolipin by transferring a phosphatidyl group from a second CDP-diacylglycerol to PG. It requires a divalent metal cation cofactor.

References
PMID 15057822, PMID 22673903, PMID 15489334, PMID 15632090